Cardiolipin Biosynthesis CL(8:0/16:0/a-21:0/22:0) (SMP0234519)

Organism: Homo sapiens
Category: Metabolite Pathway / Metabolic

Summary
Cardiolipin (CL) is an important component of the inner mitochondrial membrane where it constitutes about 20% of the total lipid composition. It is essential for the optimal function of numerous enzymes that are involved in mitochondrial energy metabolism (Wikipedia). Cardiolipin biosynthesis occurs mainly in the mitochondria, but there also exists an alternative synthesis route for CDP-diacylglycerol that takes place in the endoplasmic reticulum. This second route may supplement this pathway. All membrane-localized enzymes are coloured dark green in the image. First, dihydroxyacetone phosphate (or glycerone phosphate) from glycolysis is used by the cytosolic enzyme glycerol-3-phosphate dehydrogenase [NAD(+)] to synthesize sn-glycerol 3-phosphate. Second, the mitochondrial outer membrane enzyme glycerol-3-phosphate acyltransferase esterifies an acyl-group to the sn-1 position of sn-glycerol 3-phosphate to form 1-acyl-sn-glycerol 3-phosphate (lysophosphatidic acid or LPA). Third, the enzyme 1-acyl-sn-glycerol-3-phosphate acyltransferase converts LPA into phosphatidic acid (PA or 1,2-diacyl-sn-glycerol 3-phosphate) by esterifying an acyl-group to the sn-2 position of the glycerol backbone. PA is then transferred to the inner mitochondrial membrane to continue cardiolipin synthesis. Fourth, magnesium-dependent phosphatidate cytidylyltransferase catalyzes the conversion of PA into CDP-diacylglycerol. Fifth, CDP-diacylglycerol--glycerol-3-phosphate 3-phosphatidyltransferase synthesizes phosphatidylglycerophosphate (PGP). Sixth, phosphatidylglycerophosphatase and protein-tyrosine phosphatase dephosphorylates PGP to form phosphatidylglycerol (PG). Last, cardiolipin synthase catalyzes the synthesis of cardiolipin by transferring a phosphatidyl group from a second CDP-diacylglycerol to PG. It requires a divalent metal cation cofactor.

Proteins
Glycerol-3-phosphate dehydrogenase [NAD(+)], cytoplasmic (GPD1, P21695); 1-Acyl-sn-glycerol-3-phosphate acyltransferase epsilon (AGPAT5, Q9NUQ2); Phosphatidate cytidylyltransferase 2 (CDS2, O95674); CDP-diacylglycerol--glycerol-3-phosphate 3-phosphatidyltransferase, mitochondrial (PGS1, Q32NB8); Phosphatidylglycerophosphatase and protein-tyrosine phosphatase 1 (PTPMT1, Q8WUK0); Cardiolipin synthase (CRLS1, Q9UJA2); Glycerol-3-phosphate acyltransferase

Genes in the diagram
GPAM

Metabolites
Coenzyme A; Cytidine monophosphate; Cytidine triphosphate; Dihydroxyacetone phosphate; Glycerol 3-phosphate; Hydrogen Ion; LysoPA(8:0/0:0); NAD; NADH; Octanoyl-CoA; PA(8:0/16:0); PG(16:0/16:0); Phosphate; Pyrophosphate; Water

Reactions among these elements
1. Dihydroxyacetone phosphate + NADH => Glycerol 3-phosphate + NAD; catalyst: Glycerol-3-phosphate dehydrogenase [NAD(+)], cytoplasmic (GPD1)
2. Octanoyl-CoA + Glycerol 3-phosphate => Coenzyme A + LysoPA(8:0/0:0); catalyst: Glycerol-3-phosphate acyltransferase (GPAM)

References
PMID 16678169, PMID 21173190, PMID 22409430, PMID 18238778, PMID 16460752, PMID 24549054, PMID 7772607, PMID 14702039, PMID 17974005